reconA (resendislab/Modeling_Heterogeneity_Cancer_Metabolism_MICOM): Purine catabolism
Organism: Homo sapiens
5 reactions and 4 genes.

1. purine-nucleoside phosphorylase (Guanosine), EC 3.4.2.1
   phosphate + guanosine <=> guanine + alpha-D-ribose 1-phosphate(2-)  (cytoplasm)
   Genes: PNP [HGNC:7892]
   Evidence: PMID 6087295, 9305963
   Note: Specificity not completely determined. Can also catalyse ribosyltransferase reactions of the type catalysed by EC 2.4.2.5, nucleoside ribosyltransferase

2. Pyrophosphate phosphohydrolase EC:3.6.1.1
   H2O + diphosphate(3-) => H+ + 2 phosphate  (peroxisome)
   Genes: PPA2 [HGNC:28883] or LHPP [HGNC:30042] or PPA1 [HGNC:9226]
   Evidence: PMID 10542310, 16300924
   Note: IT - fixed proton

3. Mitochondrial Carrier (MC) TCDB:2.A.29.20.1
   ATP(4-) [cytoplasm] + AMP(2-) [peroxisome] <=> AMP(2-) [cytoplasm] + ATP(4-) [peroxisome]
   Evidence: PMID 14598172, 18406340, 9759482

4. Utilized transport, EC 2.7.4.6
   ADP(3-) [cytoplasm] + ATP(4-) [peroxisome] <=> ATP(4-) [cytoplasm] + ADP(3-) [peroxisome]
   Evidence: PMID 1459, 14598172, 18406340, 8132483

5. Facilitated diffusion
   ATP(4-) [cytoplasm] + phosphate [mitochondrion] => phosphate [cytoplasm] + ATP(4-) [mitochondrion]
   Evidence: PMID 8132483